SRR9222117.asm1 (Gibbons-Lab/2021_microbiome_course_data): Cofactor and Prosthetic Group Metabolism
Organism: an organism or community that the file does not name
20 reactions and 24 genes.
The model file names no subsystems; reactions are grouped by the subsystem or pathway that their identifiers have in BiGG, VMH, KEGG or MetaCyc, so a group may be only a fragment of its pathway.

reaction | equation | compartment | EC | gene rule | PMID
4-(cytidine 5'-diphospho)-2-C-methyl-D-erythritol kinase | 4-(cytidine 5'-diphospho)-2-C-methyl-D-erythritol + ATP → 2-phospho-4-(cytidine 5'-diphospho)-2-C-methyl-D-erythritol + ADP + H+ | cytosol | - | k141_155_20 | -
Dephospho-CoA kinase | ATP + Dephospho-CoA → ADP + CoA + H+ | cytosol | - | k141_116_23 | -
GTP cyclohydrolase II | GTP + 3 H2O → 2 5 Diamino 6 hydroxy 4 5 phosphoribosylamino pyrimidine + Formate + 2 H+ + Diphosphate | cytosol | - | - | -
ATP:GTP 3'-diphosphotransferase | ATP + GTP → AMP + Guanosine 3'-diphosphate 5'-triphosphate + H+ | cytosol | 2.7.6.5 | k141_67_3 or k141_79_202 | -
6-hydroxymethyl-dihydropterin pyrophosphokinase | 6-hydroxymethyl dihydropterin + ATP → 6-hydroxymethyl-dihydropterin pyrophosphate + AMP + H+ | cytosol | - | k141_178_8 | -
NAD kinase | ATP + NAD+ → ADP + NADP+ + H+ | cytosol | - | k141_67_2 | -
Nicotinamide ribonucleotide phosphohydrolase | H2O + NMN → Phosphate + N Ribosylnicotinamide | cytosol | - | k141_25_28 | -
Purine-nucleoside phosphorylase | Phosphate + N Ribosylnicotinamide ⇌ Nicotinamide + Alpha-D-Ribose 1-phosphate + H+ | cytosol | - | k141_79_172 | -
Nucleotide phosphatase | Nicotinate D-ribonucleoside + Phosphate ⇌ Nicotinate + Alpha-D-Ribose 1-phosphate + H+ | cytosol | - | k141_79_172 | -
Phosphopantothenate-cysteine ligase | D-4'-Phosphopantothenate + CTP + L-Cysteine → N-((R)-4-Phosphopantothenoyl)-L-cysteine + CMP + Diphosphate + H+ | cytosol | - | k141_89_25 | -
Pyridoxal kinase | ATP + Pyridoxal → ADP + Pyridoxal 5'-phosphate + H+ | cytosol | - | k141_156_9 | -
Riboflavin kinase | ATP + Riboflavin C17H20N4O6 → ADP + FMN C17H19N4O9P + H+ | cytosol | - | k141_87_56 | -
FMN adenylyltransferase | ATP + FMN C17H19N4O9P + H+ → FAD + Diphosphate | cytosol | - | k141_87_56 | -
Riboflavin synthase | 4-(1-D-Ribitylamino)-5-aminouracil + 3,4-dihydroxy-2-butanone 4-phosphate → 6,7-Dimethyl-8-(1-D-ribityl)lumazine + 2 H2O + Phosphate | cytosol | - | - | -
Staphyloferrin A Mediated Iron Acquisition | Fe2+ + Staphyloferrin A ⇌ Iron bound extracellular staphyloferrin A | extracellular space | - | k141_188_31 and k141_188_32 and k141_188_34 | -
Staphyloferrin B Mediated Iron Acquisition | Fe2+ + Staphyloferrin B ⇌ Iron bound extracellular staphyloferrin B | extracellular space | - | k141_188_31 and k141_188_32 and k141_188_34 | -
Superoxide dismutase | 2 Superoxide anion + 2 H+ → Hydrogen peroxide + O2 | cytosol | - | k141_161_45 | -
Hydrogen peroxide reductase (thioredoxin) | Hydrogen peroxide + Reduced thioredoxin → 2 H2O + Oxidized thioredoxin | cytosol | 1.11.1.15, 1.11.1.16 | k141_117_31 or k141_144_1 or k141_158_65 or k141_52_9 or k141_67_80 or (k141_117_31 and k141_144_1) or (k141_117_31 and k141_158_65) or (k141_144_1 and k141_150_20) or (k141_144_1 and k141_158_65) or (k141_144_1 and k141_52_9) or (k141_157_76 and k141_158_65) or (k141_157_76 and k141_52_9) or (k141_117_31 and k141_144_1 and k141_158_65) or (k141_117_31 and k141_158_65 and k141_67_80) or (k141_144_1 and k141_150_20 and k141_158_65) | -
Thiazole phosphate synthesis | ATP + L-Cysteine + 1-deoxy-D-xylulose 5-phosphate + L-Tyrosine → 4-Hydroxy-benzyl alcohol + 4-Methyl-5-(2-phosphoethyl)-thiazole + L-Alanine + AMP + CO2 + H2O + Diphosphate + H+ | cytosol | - | k141_115_35 | -
Uroporphyrinogen methyltransferase | 2 S-Adenosyl-L-methionine + Uroporphyrinogen III → 2 S-Adenosyl-L-homocysteine + Dihydrosirohydrochlorin + H+ | cytosol | - | k141_117_5 | -